Cardiolipin Biosynthesis CL(18:1(9Z)/20:4(5Z,8Z,11Z,14Z)/20:5(5Z,8Z,11Z,14Z,17Z)/18:0) (SMP0215673)

Organism: Homo sapiens
Category: Metabolic

Reactions among these elements
1. Dihydroxyacetone phosphate + NADH => Glycerol 3-phosphate + NAD; catalysed by Glycerol-3-phosphate dehydrogenase [NAD(+)], cytoplasmic (GPD1)
2. Oleoyl-CoA + Glycerol 3-phosphate => Coenzyme A + LysoPA(18:1(9Z)/0:0); catalysed by Glycerol-3-phosphate acyltransferase (GPAM), glycerol-3-phosphate acyltransferase
3. LysoPA(18:1(9Z)/0:0) + Arachidonyl-CoA => PA(18:1(9Z)/20:4(5Z,8Z,11Z,14Z)) + Coenzyme A; catalysed by 1-Acyl-sn-glycerol-3-phosphate acyltransferase epsilon (AGPAT5)
4. Cytidine triphosphate + PA(18:1(9Z)/20:4(5Z,8Z,11Z,14Z)) => Pyrophosphate + CDP-DG(18:1(9Z)/20:4(5Z,8Z,11Z,14Z)); catalysed by Phosphatidate cytidylyltransferase 2 (CDS2)
5. CDP-DG(18:1(9Z)/20:4(5Z,8Z,11Z,14Z)) + Glycerol 3-phosphate => PGP(18:1(9Z)/20:4(5Z,8Z,11Z,14Z)) + Cytidine monophosphate; catalysed by CDP-diacylglycerol--glycerol-3-phosphate 3-phosphatidyltransferase, mitochondrial (PGS1)

Proteins
Glycerol-3-phosphate dehydrogenase [NAD(+)], cytoplasmic (GPD1, P21695); 1-Acyl-sn-glycerol-3-phosphate acyltransferase epsilon (AGPAT5, Q9NUQ2); Phosphatidate cytidylyltransferase 2 (CDS2, O95674); CDP-diacylglycerol--glycerol-3-phosphate 3-phosphatidyltransferase, mitochondrial (PGS1, Q32NB8); Phosphatidylglycerophosphatase and protein-tyrosine phosphatase 1 (PTPMT1, Q8WUK0); Cardiolipin synthase (CRLS1, Q9UJA2); Glycerol-3-phosphate acyltransferase

Genes in the diagram
GPAM

Metabolites
Arachidonyl-CoA; CDP-DG(18:1(9Z)/20:4(5Z,8Z,11Z,14Z)); Coenzyme A; Cytidine monophosphate; Cytidine triphosphate; Dihydroxyacetone phosphate; Glycerol 3-phosphate; Hydrogen Ion; LysoPA(18:1(9Z)/0:0); NAD; NADH; Oleoyl-CoA; PA(18:1(9Z)/20:4(5Z,8Z,11Z,14Z)); PG(16:0/16:0); PGP(18:1(9Z)/20:4(5Z,8Z,11Z,14Z)); Phosphate; Pyrophosphate; Water

Summary
Cardiolipin (CL) is an important component of the inner mitochondrial membrane where it constitutes about 20% of the total lipid composition. It is essential for the optimal function of numerous enzymes that are involved in mitochondrial energy metabolism (Wikipedia). Cardiolipin biosynthesis occurs mainly in the mitochondria, but there also exists an alternative synthesis route for CDP-diacylglycerol that takes place in the endoplasmic reticulum. This second route may supplement this pathway. All membrane-localized enzymes are coloured dark green in the image. First, dihydroxyacetone phosphate (or glycerone phosphate) from glycolysis is used by the cytosolic enzyme glycerol-3-phosphate dehydrogenase [NAD(+)] to synthesize sn-glycerol 3-phosphate. Second, the mitochondrial outer membrane enzyme glycerol-3-phosphate acyltransferase esterifies an acyl-group to the sn-1 position of sn-glycerol 3-phosphate to form 1-acyl-sn-glycerol 3-phosphate (lysophosphatidic acid or LPA). Third, the enzyme 1-acyl-sn-glycerol-3-phosphate acyltransferase converts LPA into phosphatidic acid (PA or 1,2-diacyl-sn-glycerol 3-phosphate) by esterifying an acyl-group to the sn-2 position of the glycerol backbone. PA is then transferred to the inner mitochondrial membrane to continue cardiolipin synthesis. Fourth, magnesium-dependent phosphatidate cytidylyltransferase catalyzes the conversion of PA into CDP-diacylglycerol. Fifth, CDP-diacylglycerol--glycerol-3-phosphate 3-phosphatidyltransferase synthesizes phosphatidylglycerophosphate (PGP). Sixth, phosphatidylglycerophosphatase and protein-tyrosine phosphatase dephosphorylates PGP to form phosphatidylglycerol (PG). Last, cardiolipin synthase catalyzes the synthesis of cardiolipin by transferring a phosphatidyl group from a second CDP-diacylglycerol to PG. It requires a divalent metal cation cofactor.

References
PMID 16678169, PMID 21173190, PMID 22409430, PMID 16460752, PMID 24549054, PMID 7772607, PMID 14702039, PMID 17974005